Pyruvate metabolism in Staphylococcus aureus subsp aureus NCTC 8325
Subsystem of AGORA2 Staphylococcus aureus subsp aureus NCTC 8325, a genome-scale metabolic model of Staphylococcus aureus subsp aureus NCTC 8325, version 2.01. It holds 22 reactions and 26 genes.

1. aldehyde dehydrogenase (aminoacetaldehyde, nad[c]), EC 1.2.1.3
   Aminoacetaldehyde + H2O + NAD+ <=> Glycine + 2 H+ + NADH  (cytosol)
   Genes: SAOUHSC_02142 or SAOUHSC_02363

2. acetoin dehydrogenase, EC 1.1.1.5
   (R)-Acetoin + NAD+ => Diacetyl + H+ + NADH  (cytosol)
   Genes: SAOUHSC_00086

3. 2-Oxogluterate synthase, EC 1.2.4.2, 1.8.1.4, 2.3.1.61
   CO2 + NADH + Succinyl-CoA => 2-Oxoglutarate + CoA + NAD+  (cytosol)
   Genes: sucA or SAOUHSC_01416

4. alcohol dehydrogenase (glycerol), EC 1.1.1.1
   D-Glyceraldehyde + H+ + NADH <=> Glycerol + NAD+  (cytosol)
   Genes: SAOUHSC_00608 or SAOUHSC_00113

5. Dihydroxyacetone phosphotransferase, EC 2.7.1.121
   glycerone + Phosphoenolpyruvate => Dihydroxyacetone phosphate + Pyruvate  (cytosol)
   Genes: SAOUHSC_00658 or SAOUHSC_00658 or SAOUHSC_00656 or SAOUHSC_00655

6. D-Lactate Dehydrogenase, EC 1.1.1.28
   D-lactate + NAD+ <=> H+ + NADH + Pyruvate  (cytosol)
   Genes: SAOUHSC_02830 or SAOUHSC_02875

7. pyruvate formate lyase, EC 2.3.1.54
   CoA + Pyruvate => Acetyl-CoA + Formate  (cytosol)
   Genes: SAOUHSC_00187 or SAOUHSC_00188

8. acetaldehyde dehydrogenase (acetylating), EC 1.2.1.10
   Acetaldehyde + CoA + NAD+ <=> Acetyl-CoA + H+ + NADH  (cytosol)
   Genes: SAOUHSC_00113

9. Acetyl-CoA:carbon-dioxide ligase (ADP-forming), EC 6.4.1.2
   Acetyl-CoA + Carboxybiotin-carboxyl-carrier protein => Holocarboxylase (biotin covalent bound to Lys residue of apoC) + Malonyl-CoA  (cytosol)
   Genes: SAOUHSC_01809 and SAOUHSC_01808

10. phosphotransacetylase, EC 2.3.1.8
   Acetyl-CoA + phosphate <=> Acetyl phosphate + CoA  (cytosol)
   Genes: eutD

11. acetate kinase, EC 2.7.2.1
   Acetate + ATP <=> Acetyl phosphate + ADP  (cytosol)
   Genes: SAOUHSC_01820

12. acylphosphatase (2), EC 3.6.1.7
   Acetyl phosphate + H2O => Acetate + H+ + phosphate  (cytosol)
   Genes: SAOUHSC_01406

13. pyruvate oxidase, EC 1.2.2.2
   H2O + Pyruvate + Ubiquinone-8 => Acetate + CO2 + Ubiquinol-8  (cytosol)
   Genes: SAOUHSC_02849 or SAOUHSC_02849

14. pyruvate decarboxylase, EC 4.1.1.1
   H+ + Pyruvate => Acetaldehyde + CO2  (cytosol)
   Genes: SAOUHSC_00153

15. Hydroxyacylglutathione Hydrolase, EC 3.1.2.6
   H2O + (R)-S-lactoylglutathionate(1-) => Reduced glutathione + H+ + D-lactate  (cytosol)
   Genes: SAOUHSC_01644

16. D-Lactate dehydrogenase irreversible, EC 1.1.2.4, 1.1.2.5
   2 Ferricytochrome c + D-lactate => 2 Ferrocytochrome C + 2 H+ + Pyruvate  (cytosol)
   Genes: SAOUHSC_02830 or SAOUHSC_02875

17. D-lactate dehydrogenase, EC 1.1.2.4
   D-lactate + Ubiquinone-8 => Pyruvate + Ubiquinol-8  (cytosol)
   Genes: SAOUHSC_02875 or SAOUHSC_02830

18. Lactaldehyde Dehydrogenase, EC 1.2.1.22
   H2O + (S)-lactaldehyde + NAD+ => 2 H+ + L-lactate + NADH  (cytosol)
   Genes: SAOUHSC_00132

19. L-Lactate dehydrogenase, irreversible
   2 Ferricytochrome c + L-lactate => 2 Ferrocytochrome C + 2 H+ + Pyruvate  (cytosol)
   Genes: SAOUHSC_02922 or SAOUHSC_00206

20. L-Lactate dehydrogenase (ubiquinone), EC 1.1.2.3
   L-lactate + Ubiquinone-8 => Pyruvate + Ubiquinol-8  (cytosol)
   Genes: SAOUHSC_02922 or SAOUHSC_00206

21. L-Lactate dehydrogenase (menaquinone), EC 1.1.2.3
   L-lactate + Menaquinone 8 => Menaquinol 8 + Pyruvate  (cytosol)
   Genes: SAOUHSC_02922 or SAOUHSC_00206

22. Malic Enzyme (NADP), EC 1.1.1.40
   L-malate + NADP+ => CO2 + NADPH + Pyruvate  (cytosol)
   Genes: SAOUHSC_01810